1048264.3 (emmamglass/PATHGENN): Drug metabolism - other enzymes
Organism: Streptococcus pyogenes HKU QMH11M0907901
9 reactions and 10 genes.
The model file names no subsystems; reactions are grouped by the subsystem or pathway that their identifiers have in BiGG, VMH, KEGG or MetaCyc, so a group may be only a fragment of its pathway.
Identifiers like spy:SPy_1869 are KEGG genes, often of other species, which seem to stand in for this genome's matching genes.

- 5-FU + Ribose 1-phosphate -> 5-Fluorouridine + Phosphate in the cytosol. 5-fluorouridine:phosphate alpha-D-ribosyltransferase (EC 2.4.2.3), encoded by spy:SPy_1869 or ars:ADJ73_16240.
- ATP + 5-Fluorouridine <-> 5-Fluorouridine monophosphate + ADP + H+ in the cytosol. ATP:5-fluorouridine 5'-phosphotransferase (EC 2.7.1.48), encoded by spy:SPy_1368.
- 5'-Deoxy-5-fluorocytidine + H2O + H+ <-> Doxifluridine + NH3 in the cytosol. 5'-deoxy-5-fluorocytidine aminohydrolase (EC 3.5.4.5), encoded by spm:spyM18_1181 or sagp:V193_04415.
- Floxuridine + ATP <-> 5-Fluorodeoxyuridine monophosphate + ADP + H+ in the cytosol. ATP:5-fluorodeoxyuridine 5'-phosphotransferase (EC 2.7.1.21), encoded by spm:spyM18_1100.
- 6-Methylmercaptopurine + PRPP <-> 6-Methylthioinosine-5'-monophosphate + PPi + H+ in the cytosol. 6-Methylthiopurine 5'-Monophosphate Ribonucleotide:Diphosphate Phospho-D-Ribosyltransferase (EC 2.4.2.8), encoded by spz:M5005_Spy0012.
- Mercaptopurine + PRPP <-> 6-Thioinosine 5'-monophosphate + PPi + H+ in the cytosol. 6-Thioinosine 5'-Monophosphate:Diphosphate Phospho-D-Ribosyltransferase (EC 2.4.2.8), encoded by spz:M5005_Spy0012.
- 6-Thioinosine 5'-monophosphate + H2O + NAD <-> 6-Thioxanthine 5'-monophosphate + NADH + H+ in the cytosol. 6-thioinosine 5'-monophosphate:NAD+ oxidoreductase (EC 1.1.1.205), encoded by spy:SPy_2206 or hwa:HQ_2382A.
- 6-Thioxanthine 5'-monophosphate + H2O + ATP + L-Glutamine <-> 6-Thioguanosine monophosphate + PPi + AMP + L-Glutamate + 3 H+ in the cytosol. 6-Thioxanthine 5'-Monophosphate:L-Glutamine Amido-Ligase (Amp-Forming) (EC 6.3.5.2), encoded by spj:MGAS2096_Spy0978.
- Thioguanine + PRPP <-> PPi + H+ + 6-Thioguanosine monophosphate in the cytosol. 6-Thioguanosine Monophosphate:Diphosphate Phospho-D-Ribosyltransferase (EC 2.4.2.8), encoded by spz:M5005_Spy0012.

Genes: spj:MGAS2096_Spy0978, spy:SPy_1869, ars:ADJ73_16240, spy:SPy_1368, spm:spyM18_1181, sagp:V193_04415, spy:SPy_2206, hwa:HQ_2382A, spm:spyM18_1100, spz:M5005_Spy0012